Cardiolipin Biosynthesis CL(a-13:0/a-25:0/a-21:0/i-16:0)[rac] (SMP0425622)

Organism: Mus musculus
Category: Metabolite Pathway / Metabolic

Description:
Cardiolipin (CL) is an important component of the inner mitochondrial membrane where it constitutes about 20% of the total lipid composition. It is essential for the optimal function of numerous enzymes that are involved in mitochondrial energy metabolism (Wikipedia). Cardiolipin biosynthesis occurs mainly in the mitochondria, but there also exists an alternative synthesis route for CDP-diacylglycerol that takes place in the endoplasmic reticulum. This second route may supplement this pathway. All membrane-localized enzymes are coloured dark green in the image. First, dihydroxyacetone phosphate (or glycerone phosphate) from glycolysis is used by the cytosolic enzyme glycerol-3-phosphate dehydrogenase [NAD(+)] to synthesize sn-glycerol 3-phosphate. Second, the mitochondrial outer membrane enzyme glycerol-3-phosphate acyltransferase esterifies an acyl-group to the sn-1 position of sn-glycerol 3-phosphate to form 1-acyl-sn-glycerol 3-phosphate (lysophosphatidic acid or LPA). Third, the enzyme 1-acyl-sn-glycerol-3-phosphate acyltransferase converts LPA into phosphatidic acid (PA or 1,2-diacyl-sn-glycerol 3-phosphate) by esterifying an acyl-group to the sn-2 position of the glycerol backbone. PA is then transferred to the inner mitochondrial membrane to continue cardiolipin synthesis. Fourth, magnesium-dependent phosphatidate cytidylyltransferase catalyzes the conversion of PA into CDP-diacylglycerol. Fifth, CDP-diacylglycerol--glycerol-3-phosphate 3-phosphatidyltransferase synthesizes phosphatidylglycerophosphate (PGP). Sixth, phosphatidylglycerophosphatase and protein-tyrosine phosphatase dephosphorylates PGP to form phosphatidylglycerol (PG). Last, cardiolipin synthase catalyzes the synthesis of cardiolipin by transferring a phosphatidyl group from a second CDP-diacylglycerol to PG. It requires a divalent metal cation cofactor.

References:
PMID 3027100, PMID 3755721, PMID 3015943, PMID 1721057, PMID 16682971, PMID 16141072